Cardiolipin Biosynthesis CL(a-13:0/a-15:0/i-16:0/i-12:0)[rac] (SMP0543653)

Organism: Bos taurus
Category: Metabolite Pathway / Metabolic
Propagated by homology from SMP0360618

Summary
Cardiolipin (CL) is an important component of the inner mitochondrial membrane where it constitutes about 20% of the total lipid composition. It is essential for the optimal function of numerous enzymes that are involved in mitochondrial energy metabolism (Wikipedia). Cardiolipin biosynthesis occurs mainly in the mitochondria, but there also exists an alternative synthesis route for CDP-diacylglycerol that takes place in the endoplasmic reticulum. This second route may supplement this pathway. All membrane-localized enzymes are coloured dark green in the image. First, dihydroxyacetone phosphate (or glycerone phosphate) from glycolysis is used by the cytosolic enzyme glycerol-3-phosphate dehydrogenase [NAD(+)] to synthesize sn-glycerol 3-phosphate. Second, the mitochondrial outer membrane enzyme glycerol-3-phosphate acyltransferase esterifies an acyl-group to the sn-1 position of sn-glycerol 3-phosphate to form 1-acyl-sn-glycerol 3-phosphate (lysophosphatidic acid or LPA). Third, the enzyme 1-acyl-sn-glycerol-3-phosphate acyltransferase converts LPA into phosphatidic acid (PA or 1,2-diacyl-sn-glycerol 3-phosphate) by esterifying an acyl-group to the sn-2 position of the glycerol backbone. PA is then transferred to the inner mitochondrial membrane to continue cardiolipin synthesis. Fourth, magnesium-dependent phosphatidate cytidylyltransferase catalyzes the conversion of PA into CDP-diacylglycerol. Fifth, CDP-diacylglycerol--glycerol-3-phosphate 3-phosphatidyltransferase synthesizes phosphatidylglycerophosphate (PGP). Sixth, phosphatidylglycerophosphatase and protein-tyrosine phosphatase dephosphorylates PGP to form phosphatidylglycerol (PG). Last, cardiolipin synthase catalyzes the synthesis of cardiolipin by transferring a phosphatidyl group from a second CDP-diacylglycerol to PG. It requires a divalent metal cation cofactor.

Reactions among these elements
1. Dihydroxyacetone phosphate + NADH => Glycerol 3-phosphate + NAD; catalysed by Glycerol-3-phosphate dehydrogenase [NAD(+)], cytoplasmic (GPD1)
2. Anteisotridecanoyl-CoA + Glycerol 3-phosphate => Coenzyme A + LysoPA(a-13:0/0:0); catalysed by Glycerol-3-phosphate acyltransferase
3. LysoPA(a-13:0/0:0) + Anteisopentadecanoyl-CoA => PA(a-13:0/a-15:0) + Coenzyme A; catalysed by 1-Acyl-sn-glycerol-3-phosphate acyltransferase epsilon
4. Cytidine triphosphate + PA(a-13:0/a-15:0) => Pyrophosphate + CDP-DG(a-13:0/a-15:0); catalysed by Phosphatidate cytidylyltransferase 2
5. CDP-DG(a-13:0/a-15:0) + Glycerol 3-phosphate => PGP(a-13:0/a-15:0) + Cytidine monophosphate; catalysed by CDP-diacylglycerol--glycerol-3-phosphate 3-phosphatidyltransferase, mitochondrial

Proteins
Glycerol-3-phosphate dehydrogenase [NAD(+)], cytoplasmic (GPD1, Q5EA88); Glycerol-3-phosphate dehydrogenase [NAD(+)], cytoplasmic (GPD1, Q2HJE6); Phosphatidate cytidylyltransferase 2 (CDS2, A0JNC1); CDP-diacylglycerol--glycerol-3-phosphate 3-phosphatidyltransferase, mitochondrial (PGS1, Q2KJ28); Glycerol-3-phosphate acyltransferase; 1-Acyl-sn-glycerol-3-phosphate acyltransferase epsilon; Phosphatidylglycerophosphatase and protein-tyrosine phosphatase 1; Cardiolipin synthase

Genes in the diagram
GPAM, AGPAT4, PTPMT1, CRLS1

Metabolites
Anteisopentadecanoyl-CoA; Anteisotridecanoyl-CoA; CDP-DG(a-13:0/a-15:0); CDP-DG(i-16:0/i-12:0); Coenzyme A; Cytidine monophosphate; Cytidine triphosphate; Dihydroxyacetone phosphate; Glycerol 3-phosphate; Hydrogen Ion; LysoPA(a-13:0/0:0); NAD; NADH; PA(a-13:0/a-15:0); PG(16:0/16:0); PGP(a-13:0/a-15:0); Phosphate; Pyrophosphate; Water

References
PMID 16305752, PMID 16276094, PMID 19393038